Shewanella_baltica_S15_bc12_testmultiplegenomes (TheMEMOLab/SalmonMicrobialGenomeAtlas_SMGA): Glyoxylate and dicarboxylate metabolism
Organism: Shewanella baltica
7 reactions and 18 genes.

1. Formate Dehydrogenase (FDH), EC 1.2.1.2
   Formate + NAD+ -> CO2 + NADH  (cytosol)
   Genes: (Shewanella_baltica_S15_bc12__testmultiplegenomes.RAST.CDS.4443 or Shewanella_baltica_S15_bc12__testmultiplegenomes.RAST.CDS.4439 or Shewanella_baltica_S15_bc12__testmultiplegenomes.RAST.CDS.2301 or Shewanella_baltica_S15_bc12__testmultiplegenomes.RAST.CDS.107) or (Shewanella_baltica_S15_bc12__testmultiplegenomes.RAST.CDS.104 or Shewanella_baltica_S15_bc12__testmultiplegenomes.RAST.CDS.105) or Shewanella_baltica_S15_bc12__testmultiplegenomes.RAST.CDS.2303 or Shewanella_baltica_S15_bc12__testmultiplegenomes.RAST.CDS.106 or Shewanella_baltica_S15_bc12__testmultiplegenomes.RAST.CDS.2302

2. glu-L[c]:ferredoxin oxidoreductase (transaminating) (GLFRDO)
   Oxidized ferredoxin + 2 L-glutamate <-> 2-Oxoglutarate + Reduced ferredoxin + L-glutamine  (cytosol)
   Genes: Shewanella_baltica_S15_bc12__testmultiplegenomes.RAST.CDS.666 or Shewanella_baltica_S15_bc12__testmultiplegenomes.RAST.CDS.2098

3. Glyoxylate synthase, reversible (GLXS)
   CoA + H+ + L-malate <-> Acetyl-CoA + glyoxylate + H2O  (cytosol)
   Genes: Shewanella_baltica_S15_bc12__testmultiplegenomes.RAST.CDS.3226

4. Glyoxylate Oxidase (GLXO1)
   glyoxylate + H2O + NAD+ -> 2 H+ + NADH + oxalate(2-)  (cytosol)
   Genes: Shewanella_baltica_S15_bc12__testmultiplegenomes.RAST.CDS.3506 or Shewanella_baltica_S15_bc12__testmultiplegenomes.RAST.CDS.4416

5. Phosphoglycolate Phosphatase (PGLYCP), EC 3.1.3.18
   2-phosphonatoglycolate(3-) + H2O -> glycolate + phosphate  (cytosol)
   Genes: Shewanella_baltica_S15_bc12__testmultiplegenomes.RAST.CDS.266 or Shewanella_baltica_S15_bc12__testmultiplegenomes.RAST.CDS.2382 or Shewanella_baltica_S15_bc12__testmultiplegenomes.RAST.CDS.2382 or Shewanella_baltica_S15_bc12__testmultiplegenomes.RAST.CDS.1733

6. tartronate semialdehyde reductase irreversible (TRSAR)
   2-Hydroxy-3-oxopropanoate + H+ + NADH -> D-glycerate + NAD+  (cytosol)
   Genes: Shewanella_baltica_S15_bc12__testmultiplegenomes.RAST.CDS.1821

7. tartronate semialdehyde reductase, NADP (TRSARry)
   2-Hydroxy-3-oxopropanoate + H+ + NADPH <-> D-glycerate + NADP+  (cytosol)
   Genes: Shewanella_baltica_S15_bc12__testmultiplegenomes.RAST.CDS.1821

Genes: Shewanella_baltica_S15_bc12__testmultiplegenomes.RAST.CDS.4443, Shewanella_baltica_S15_bc12__testmultiplegenomes.RAST.CDS.4439, Shewanella_baltica_S15_bc12__testmultiplegenomes.RAST.CDS.2301, Shewanella_baltica_S15_bc12__testmultiplegenomes.RAST.CDS.107, Shewanella_baltica_S15_bc12__testmultiplegenomes.RAST.CDS.104, Shewanella_baltica_S15_bc12__testmultiplegenomes.RAST.CDS.105, Shewanella_baltica_S15_bc12__testmultiplegenomes.RAST.CDS.2303, Shewanella_baltica_S15_bc12__testmultiplegenomes.RAST.CDS.106, Shewanella_baltica_S15_bc12__testmultiplegenomes.RAST.CDS.2302, Shewanella_baltica_S15_bc12__testmultiplegenomes.RAST.CDS.666, Shewanella_baltica_S15_bc12__testmultiplegenomes.RAST.CDS.2098, Shewanella_baltica_S15_bc12__testmultiplegenomes.RAST.CDS.3506, Shewanella_baltica_S15_bc12__testmultiplegenomes.RAST.CDS.4416, Shewanella_baltica_S15_bc12__testmultiplegenomes.RAST.CDS.3226, Shewanella_baltica_S15_bc12__testmultiplegenomes.RAST.CDS.266, Shewanella_baltica_S15_bc12__testmultiplegenomes.RAST.CDS.2382, Shewanella_baltica_S15_bc12__testmultiplegenomes.RAST.CDS.1733, Shewanella_baltica_S15_bc12__testmultiplegenomes.RAST.CDS.1821